A KEGG organism pathway
Organism: Bacillus velezensis SQR9 (Prokaryotes > Bacteria > Bacilli > Bacillus)
Genes are placed on KEGG's reference pathway by orthology. The organism may not use every step.

Reaction sequence 1:
(1) Phosphoenolpyruvate + D-Erythrose 4-phosphate => 2-Dehydro-3-deoxy-D-arabino-heptonate 7-phosphate. Phosphoenolpyruvate + D-Erythrose 4-phosphate + H2O <=> 2-Dehydro-3-deoxy-D-arabino-heptonate 7-phosphate + Orthophosphate (R01826, EC 2.5.1.54). Catalysed by 3-deoxy-7-phosphoheptulonate synthase / chorismate mutase: aroA (V529_29710).
(2) 2-Dehydro-3-deoxy-D-arabino-heptonate 7-phosphate => 3-Dehydroquinate. 2-Dehydro-3-deoxy-D-arabino-heptonate 7-phosphate <=> 3-Dehydroquinate + Orthophosphate (R03083, EC 4.2.3.4). Catalysed by 3-dehydroquinate synthase: aroB (V529_23540).
(3) 3-Dehydroquinate <=> 3-Dehydroshikimate. 3-Dehydroquinate <=> 3-Dehydroshikimate + H2O (R03084, EC 4.2.1.10). Catalysed by 3-dehydroquinate dehydratase I: aroD (V529_07460).
(4) 3-Dehydroshikimate <=> Shikimate. Shikimate + NADP+ <=> 3-Dehydroshikimate + NADPH + H+ (R02413, EC 1.1.1.25). Catalysed by shikimate dehydrogenase: aroE (V529_26710).
(5) Shikimate => Shikimate 3-phosphate. ATP + Shikimate <=> ADP + Shikimate 3-phosphate (R02412, EC 2.7.1.71). Catalysed by shikimate kinase: aroK (V529_03040).
(6) Shikimate 3-phosphate <=> 5-O-(1-Carboxyvinyl)-3-phosphoshikimate. Phosphoenolpyruvate + Shikimate 3-phosphate <=> Orthophosphate + 5-O-(1-Carboxyvinyl)-3-phosphoshikimate (R03460, EC 2.5.1.19). Catalysed by 3-phosphoshikimate 1-carboxyvinyltransferase: aroE3 (V529_23440).
(7) 5-O-(1-Carboxyvinyl)-3-phosphoshikimate => Chorismate. 5-O-(1-Carboxyvinyl)-3-phosphoshikimate <=> Chorismate + Orthophosphate (R01714, EC 4.2.3.5). Catalysed by chorismate synthase: aroF (V529_23550).

Reaction sequence 2:
(1) Chorismate => Anthranilate. Chorismate + Ammonia <=> Anthranilate + Pyruvate + H2O (R00985, EC 4.1.3.27). Catalysed by anthranilate synthase component I: trpE (V529_23520). Alternatively: Chorismate + L-Glutamine <=> Anthranilate + Pyruvate + L-Glutamate (R00986, EC 4.1.3.27). Catalysed by anthranilate synthase component I: trpE.
(2) Anthranilate <=> N-(5-Phospho-D-ribosyl)anthranilate. N-(5-Phospho-D-ribosyl)anthranilate + Diphosphate <=> Anthranilate + 5-Phospho-alpha-D-ribose 1-diphosphate (R01073, EC 2.4.2.18). Catalysed by anthranilate phosphoribosyltransferase: trpD (V529_23510).
(3) N-(5-Phospho-D-ribosyl)anthranilate <=> 1-(2-Carboxyphenylamino)-1-deoxy-D-ribulose 5-phosphate (R03509, EC 5.3.1.24). Catalysed by phosphoribosylanthranilate isomerase: trpF (V529_23490).
(4) 1-(2-Carboxyphenylamino)-1-deoxy-D-ribulose 5-phosphate <=> Indoleglycerol phosphate. 1-(2-Carboxyphenylamino)-1-deoxy-D-ribulose 5-phosphate <=> Indoleglycerol phosphate + CO2 + H2O (R03508, EC 4.1.1.48). Catalysed by indole-3-glycerol phosphate synthase: trpC (V529_23500).
(5) Indoleglycerol phosphate <=> L-Tryptophan. L-Serine + Indoleglycerol phosphate <=> L-Tryptophan + D-Glyceraldehyde 3-phosphate + H2O (R02722, EC 4.2.1.20). Catalysed by tryptophan synthase alpha chain: trpA (V529_23470); tryptophan synthase beta chain: trpB (V529_23480).

Reaction sequence 3:
(1) Chorismate <=> Prephenate (R01715, EC 5.4.99.5). Catalysed by chorismate mutase: aroH (V529_23530); chorismate mutase: pheB (V529_27830); 3-deoxy-7-phosphoheptulonate synthase / chorismate mutase: aroA.
(2) Prephenate => Phenylpyruvate. Prephenate <=> Phenylpyruvate + H2O + CO2 (R01373, EC 4.2.1.51). Catalysed by prephenate dehydratase: pheA (V529_27820).
(3) Phenylpyruvate <=> L-Phenylalanine. L-Phenylalanine + 2-Oxoglutarate <=> Phenylpyruvate + L-Glutamate (R00694, EC 2.6.1.1, 2.6.1.9). Catalysed by aspartate aminotransferase: aspB (V529_23190); histidinol-phosphate aminotransferase: hisC (V529_23460); aspartate aminotransferase: yhdR (V529_09150).

Reaction sequence 4:
(1) Chorismate <=> Prephenate. Reaction R01715 (aroH, pheB, aroA), as in step 1 of reaction sequence 3.
(2) Prephenate <=> 3-(4-Hydroxyphenyl)pyruvate. Prephenate + NAD+ <=> 3-(4-Hydroxyphenyl)pyruvate + CO2 + NADH + H+ (R01728, EC 1.3.1.12). Catalysed by prephenate dehydrogenase: tyrA (V529_23450).
(3) 3-(4-Hydroxyphenyl)pyruvate <=> L-Tyrosine. L-Tyrosine + 2-Oxoglutarate <=> 3-(4-Hydroxyphenyl)pyruvate + L-Glutamate (R00734, EC 2.6.1.1, 2.6.1.9). Catalysed by aspartate aminotransferase: aspB; histidinol-phosphate aminotransferase: hisC; aspartate aminotransferase: yhdR.

Further reactions:
- L-Arogenate => L-Phenylalanine. L-Arogenate <=> L-Phenylalanine + H2O + CO2 (R00691, EC 4.2.1.51). Catalysed by prephenate dehydratase: pheA.
- Indoleglycerol phosphate <=> Indole. Indoleglycerol phosphate <=> Indole + D-Glyceraldehyde 3-phosphate (R02340, EC 4.2.1.20). Catalysed by tryptophan synthase alpha chain: trpA; tryptophan synthase beta chain: trpB.
- Indole => L-Tryptophan. L-Serine + Indole <=> L-Tryptophan + H2O (R00674, EC 4.2.1.20). Catalysed by tryptophan synthase alpha chain: trpA; tryptophan synthase beta chain: trpB.

This pathway is Phenylalanine, tyrosine and tryptophan biosynthesis - Bacillus velezensis SQR9.
KEGG pathway bamy00400
Class: Metabolism > Amino acid metabolism

Modules complete in this genome:
- Shikimate pathway, phosphoenolpyruvate + erythrose-4P => chorismate (M00022)
